De Novo Triacylglycerol Biosynthesis TG(16:1(9Z)/24:0/18:3(9Z,12Z,15Z)) (SMP0170793, PW172462)

Organism: Rattus norvegicus
Category: Metabolite Pathway / Metabolic
Propagated by homology from SMP0021294

Description
A triglyceride (TG, triacylglycerol, TAG, or triacylglyceride) is an ester derived from glycerol and three fatty acids. Triglycerides are the main constituents of body fat in humans and other animals, as well as vegetable fat. They are also present in the blood to enable the bidirectional transference of adipose fat and blood glucose from the liver, and are a major component of human skin oils. (Wikipedia) De novo biosynthesis of triglycerides is also known as the phosphatidic acid pathway, and it is mainly associated with the liver and adipose tissue. All membrane-localized enzymes are coloured dark green in the image. First, dihydroxyacetone phosphate (or glycerone phosphate) from glycolysis is used by the cytosolic enzyme glycerol-3-phosphate dehydrogenase [NAD(+)] to synthesize sn-glycerol 3-phosphate. Second, the mitochondrial outer membrane enzyme glycerol-3-phosphate acyltransferase esterifies an acyl-group to the sn-1 position of sn-glycerol 3-phosphate to form 1-acyl-sn-glycerol 3-phosphate (lysophosphatidic acid or LPA). The next three steps are localized to the endoplasmic reticulum membrane. The enzyme 1-acyl-sn-glycerol-3-phosphate acyltransferase converts LPA into phosphatidic acid (1,2-diacyl-sn-glycerol 3-phosphate) by esterifying an acyl-group to the sn-2 position of the glycerol backbone. Next, magnesium-dependent phosphatidate phosphatase catalyzes the conversion of phosphatidic acid into diacylglycerol. Last, the enzyme diacylglycerol O-acyltransferase synthesizes triacylglycerol from diacylglycerol and a fatty acyl-CoA.

Reactions among these elements
1. Dihydroxyacetone phosphate + NADH => Glycerol 3-phosphate + NAD; catalyst: Glycerol-3-phosphate dehydrogenase [NAD(+)], cytoplasmic
2. Palmitoleyl-CoA + Glycerol 3-phosphate => Coenzyme A + LysoPA(16:1(9Z)/0:0); catalyst: Glycerol-3-phosphate acyltransferase (Gpat2), glycerol-3-phosphate acyltransferase
3. LysoPA(16:1(9Z)/0:0) + Tetracosanoyl-CoA   => Coenzyme A + PA(16:1(9Z)/24:0); catalyst: 1-Acyl-sn-glycerol-3-phosphate acyltransferase
4. PA(16:1(9Z)/24:0) + Water => DG(16:1(9Z)/24:0/0:0) + Phosphate; catalyst: Phosphatidate phosphatase
5. DG(16:1(9Z)/24:0/0:0) + α-Linolenoyl-CoA => TG(16:1(9Z)/24:0/18:3(9Z,12Z,15Z)) + Coenzyme A; catalyst: Diacylglycerol O-acyltransferase

Proteins
Glycerol-3-phosphate dehydrogenase [NAD(+)], cytoplasmic (Gpd1, Q5I0F4)

Metabolites
Coenzyme A; DG(16:1(9Z)/24:0/0:0); Dihydroxyacetone phosphate; Glycerol 3-phosphate; Hydrogen Ion; LysoPA(16:1(9Z)/0:0); NAD; NADH; PA(16:1(9Z)/24:0); Palmitoleyl-CoA; Phosphate; Tetracosanoyl-CoA  ; TG(16:1(9Z)/24:0/18:3(9Z,12Z,15Z)); Water; α-Linolenoyl-CoA

References
PMID 15057822, PMID 22673903